KBase model GCF_000208385.1: Glycerophospholipid metabolism
Organism: Parasphaerochaeta coccoides DSM 17374
63 reactions and 6 genes.
The model file names no subsystems; reactions are grouped by the subsystem or pathway that their identifiers have in BiGG, VMH, KEGG or MetaCyc, so a group may be only a fragment of its pathway.

- H2O + 1-Acyl-sn-glycero-3-phosphoethanolamine hexadec-9-enoyl <=> H+ + Glycerophosphoethanolamine + hexadecenoate in the cytosol. Lysophospholipase L1 (2-acylglycerophosphoethanolamine, n-C16:1) (periplasm) (EC 3.1.1.5), encoded by SPICO_RS06275.
- H2O + 2-Acyl-sn-glycero-3-phosphoethanolamine dodecanoyl <=> H+ + Glycerophosphoethanolamine + ddca in the cytosol. Lysophospholipase L2 (2-acylglycerophosphoethanolamine, n-C12:0) (EC 3.1.1.5), encoded by SPICO_RS06275.
- H2O + L-2-Lysophosphatidylethanolamine <=> H+ + Glycerophosphoethanolamine + octadecenoate in the cytosol. Lysophospholipase L1 (2-acylglycerophosphoethanolamine, n-C18:1) (periplasm) (EC 3.1.1.5), encoded by SPICO_RS06275.
- H2O + 2-Acyl-sn-glycero-3-phosphoethanolamine (n-C16:0) <=> H+ + Palmitate + Glycerophosphoethanolamine in the cytosol. Lysophospholipase L2 (2-acylglycerophosphoethanolamine, n-C16:0) (EC 3.1.1.5), encoded by SPICO_RS06275.
- H2O + 1-hexadecanoyl-sn-glycerol 3-phosphate <=> 2 H+ + Glycerol-3-phosphate + Palmitate in the cytosol. Lysophospholipase L1 (2-acylglycerophosphotidate, n-C16:0) (periplasm) (EC 3.1.1.5), encoded by SPICO_RS06275.
- H2O + 2-dodecanoyl-sn-glycerol 3-phosphate <=> 2 H+ + Glycerol-3-phosphate + ddca in the cytosol. Lysophospholipase L2 (2-acylglycerophosphotidate, n-C12:0) (EC 3.1.1.5), encoded by SPICO_RS06275.
- H2O + 1-dodecanoyl-sn-glycerol 3-phosphate <=> H+ + Glycerol-3-phosphate + ddca in the cytosol. Lysophospholipase L1 (2-acylglycerophosphotidate, n-C12:0) (periplasm) (EC 3.1.1.5), encoded by SPICO_RS06275.
- H2O + 2-octadec-11-enoyl-sn-glycerol 3-phosphate <=> 2 H+ + Glycerol-3-phosphate + octadecenoate in the cytosol. Lysophospholipase L2 (2-acylglycerophosphotidate, n-C18:1) (EC 3.1.1.5), encoded by SPICO_RS06275.
- H2O + 1-octadec-11-enoyl-sn-glycerol 3-phosphate <=> 2 H+ + Glycerol-3-phosphate + octadecenoate in the cytosol. Lysophospholipase L1 (2-acylglycerophosphotidate, n-C18:1) (periplasm) (EC 3.1.1.5), encoded by SPICO_RS06275.
- Glycerol-3-phosphate + CDP-1,2-dihexadecanoylglycerol <=> CMP + Phosphatidylglycerophosphate dihexadecanoyl in the cytosol. Phosphatidylglycerol synthase (n-C16:0) (EC 2.7.8.5), encoded by SPICO_RS01075.
- Glycerol-3-phosphate + CDP-1,2-dioctadec-11-enoylglycerol <=> CMP + Phosphatidylglycerophosphate dioctadec-11-enoyl in the cytosol. Phosphatidylglycerol synthase (n-C18:1) (EC 2.7.8.5), encoded by SPICO_RS01075.
- H2O + 2-octadecanoyl-sn-glycerol 3-phosphate <=> 2 H+ + Glycerol-3-phosphate + ocdca in the cytosol. Lysophospholipase L2 (2-acylglycerophosphotidate, n-C18:0) (EC 3.1.1.5), encoded by SPICO_RS06275.
- H2O + 1-octadecanoyl-sn-glycerol 3-phosphate <=> H+ + Glycerol-3-phosphate + ocdca in the cytosol. Lysophospholipase L1 (2-acylglycerophosphotidate, n-C18:0) (periplasm) (EC 3.1.1.5), encoded by SPICO_RS06275.
- H2O + 2-hexadec-9-enoyl-sn-glycerol 3-phosphate <=> 2 H+ + Glycerol-3-phosphate + hexadecenoate in the cytosol. Lysophospholipase L2 (2-acylglycerophosphotidate, n-C16:1) (EC 3.1.1.5), encoded by SPICO_RS06275.
- Glycerol-3-phosphate + CDP-1,2-dioctadecanoylglycerol <=> CMP + Phosphatidylglycerophosphate dioctadecanoyl in the cytosol. Phosphatidylglycerol synthase (n-C18:0) (EC 2.7.8.5), encoded by SPICO_RS01075.
- H2O + Phosphatidylglycerophosphate dioctadecanoyl => Phosphate + H+ + Phosphatidylglycerol dioctadecanoyl in the cytosol. phosphatidylglycerol phosphate phosphatase (n-C18:0) (EC 3.1.3.27), no gene assigned.
- H2O + 2-hexadecanoyl-sn-glycerol 3-phosphate <=> 2 H+ + Glycerol-3-phosphate + Palmitate in the cytosol. Lysophospholipase L2 (2-acylglycerophosphotidate, n-C16:0) (EC 3.1.1.5), encoded by SPICO_RS06275.
- Glycerol-3-phosphate + CDP-1,2-ditetradec-7-enoylglycerol <=> CMP + Phosphatidylglycerophosphate ditetradec-7-enoyl in the cytosol. Phosphatidylglycerol synthase (n-C14:1) (EC 2.7.8.5), encoded by SPICO_RS01075.
- H2O + Glycerophosphoethanolamine <=> H+ + Glycerol-3-phosphate + Aminoethanol in the cytosol. sn-Glycero-3-phosphoethanolamine glycerophosphohydrolase (EC 3.1.4.2, 3.1.4.46), encoded by SPICO_RS01405 and SPICO_RS07435.
- H2O + 2-tetradecanoyl-sn-glycerol 3-phosphate <=> 2 H+ + Glycerol-3-phosphate + Myristic acid in the cytosol. Lysophospholipase L2 (2-acylglycerophosphotidate, n-C14:0) (EC 3.1.1.5), encoded by SPICO_RS06275.
- Glycerol-3-phosphate + CDP-1,2-ditetradecanoylglycerol <=> CMP + Phosphatidylglycerophosphate ditetradecanoyl in the cytosol. Phosphatidylglycerol synthase (n-C14:0) (EC 2.7.8.5), encoded by SPICO_RS01075.
- H2O + 1-hexadec-9-enoyl-sn-glycerol 3-phosphate <=> 2 H+ + Glycerol-3-phosphate + hexadecenoate in the cytosol. Lysophospholipase L1 (2-acylglycerophosphotidate, n-C16:1) (periplasm) (EC 3.1.1.5), encoded by SPICO_RS06275.
- H2O + 1-tetradecanoyl-sn-glycerol 3-phosphate <=> H+ + Glycerol-3-phosphate + Myristic acid in the cytosol. Lysophospholipase L1 (2-acylglycerophosphotidate, n-C14:0) (periplasm) (EC 3.1.1.5), encoded by SPICO_RS06275.
- Glycerol-3-phosphate + CDP-1,2-didodecanoylglycerol <=> CMP + Phosphatidylglycerophosphate didodecanoyl in the cytosol. Phosphatidylglycerol synthase (n-C12:0) (EC 2.7.8.5), encoded by SPICO_RS01075.
- Glycerol-3-phosphate + CDP-1,2-dihexadec-9-enoylglycerol <=> CMP + Phosphatidylglycerophosphate dihexadec-9-enoyl in the cytosol. Phosphatidylglycerol synthase (n-C16:1) (EC 2.7.8.5), encoded by SPICO_RS01075.
- H2O + 2-Acyl-sn-glycero-3-phosphoethanolamine tetradecanoyl <=> H+ + Glycerophosphoethanolamine + Myristic acid in the cytosol. Lysophospholipase L2 (2-acylglycerophosphoethanolamine, n-C14:0) (EC 3.1.1.5), encoded by SPICO_RS06275.
- H2O + 2-Acyl-sn-glycero-3-phosphoethanolamine octadec-11-enoyl <=> H+ + Glycerophosphoethanolamine + octadecenoate in the cytosol. Lysophospholipase L2 (2-acylglycerophosphoethanolamine, n-C18:1) (EC 3.1.1.5), encoded by SPICO_RS06275.
- H2O + 2-Acyl-sn-glycero-3-phosphoethanolamine (n-C18:0) <=> H+ + Glycerophosphoethanolamine + ocdca in the cytosol. Lysophospholipase L2 (2-acylglycerophosphoethanolamine, n-C18:0) (EC 3.1.1.5), encoded by SPICO_RS06275.
- H2O + 1-Acyl-sn-glycero-3-phosphoethanolamine tetradecanoyl <=> H+ + Glycerophosphoethanolamine + Myristic acid in the cytosol. Lysophospholipase L1 (2-acylglycerophosphoethanolamine, n-C14:0) (periplasm) (EC 3.1.1.5), encoded by SPICO_RS06275.
- H2O + 1-Acyl-sn-glycero-3-phosphoethanolamine dodecanoyl <=> H+ + Glycerophosphoethanolamine + ddca in the cytosol. Lysophospholipase L1 (2-acylglycerophosphoethanolamine, n-C12:0) (periplasm) (EC 3.1.1.5), encoded by SPICO_RS06275.
- H2O + 1-Acyl-sn-glycero-3-phosphoethanolamine hexadecanoyl <=> H+ + Palmitate + Glycerophosphoethanolamine in the cytosol. Lysophospholipase L1 (2-acylglycerophosphoethanolamine, n-C16:0) (periplasm) (EC 3.1.1.5), encoded by SPICO_RS06275.
- H2O + 1-Acyl-sn-glycero-3-phosphoglycerol hexadecanoyl <=> H+ + Palmitate + Glycerophosphoglycerol in the cytosol. Lysophospholipase L1 (2-acylglycerophosphoglycerol, n-C16:0) (periplasm) (EC 3.1.1.5), encoded by SPICO_RS06275.
- H2O + 2-Acyl-sn-glycero-3-phosphoglycerol hexadecanoyl <=> H+ + Palmitate + Glycerophosphoglycerol in the cytosol. Lysophospholipase L2 (2-acylglycerophosphoglycerol, n-C16:0) (EC 3.1.1.5), encoded by SPICO_RS06275.
- H2O + Glycerophosphoglycerol => H+ + Glycerol-3-phosphate + Glycerol in the cytosol. Glycerophosphodiester phosphodiesterase (Glycerophosphoglycerol) (EC 3.1.4.46), encoded by SPICO_RS01405 and SPICO_RS07435.
- H2O + 1-Acyl-sn-glycero-3-phosphoglycerol hexadec-9-enoyl <=> H+ + Glycerophosphoglycerol + hexadecenoate in the cytosol. Lysophospholipase L1 (2-acylglycerophosphoglycerol, n-C16:1) (periplasm) (EC 3.1.1.5), encoded by SPICO_RS06275.
- H2O + 2-Acyl-sn-glycero-3-phosphoglycerol dodecanoyl <=> H+ + ddca + Glycerophosphoglycerol in the cytosol. Lysophospholipase L2 (2-acylglycerophosphoglycerol, n-C12:0) (EC 3.1.1.5), encoded by SPICO_RS06275.
- H2O + 1-Acyl-sn-glycero-3-phosphoglycerol dodecanoyl <=> H+ + ddca + Glycerophosphoglycerol in the cytosol. Lysophospholipase L1 (2-acylglycerophosphoglycerol, n-C12:0) (periplasm) (EC 3.1.1.5), encoded by SPICO_RS06275.
- H2O + 1-Acyl-sn-glycero-3-phosphoglycerol octadecanoyl <=> H+ + ocdca + Glycerophosphoglycerol in the cytosol. Lysophospholipase L1 (2-acylglycerophosphoglycerol, n-C18:0) (periplasm) (EC 3.1.1.5), encoded by SPICO_RS06275.
- H2O + 2-Acyl-sn-glycero-3-phosphoglycerol octadecanoyl <=> H+ + ocdca + Glycerophosphoglycerol in the cytosol. Lysophospholipase L2 (2-acylglycerophosphoglycerol, n-C18:0) (EC 3.1.1.5), encoded by SPICO_RS06275.
- 3 H+ + ocdca + L-2-Lysophosphatidylethanolamine => H2O + phosphatidylethanolamine dioctadecanoyl in the cytosol. Phospholipase A2 (phosphatidylethanolamine, n-C18:0) (periplasm) (EC 3.1.1.4), no gene assigned.
- H2O + 1-Acyl-sn-glycero-3-phosphoglycerol tetradec-7-enoyl <=> H+ + Glycerophosphoglycerol + tetradecenoate in the cytosol. Lysophospholipase L1 (2-acylglycerophosphoglycerol, n-C14:1) (periplasm) (EC 3.1.1.5), encoded by SPICO_RS06275.
- H2O + 2-Acyl-sn-glycero-3-phosphoglycerol tetradecanoyl <=> H+ + Glycerophosphoglycerol + Myristic acid in the cytosol. Lysophospholipase L2 (2-acylglycerophosphoglycerol, n-C14:0) (EC 3.1.1.5), encoded by SPICO_RS06275.
- H2O + 2-Acyl-sn-glycero-3-phosphoglycerol octadec-11-enoyl <=> H+ + Glycerophosphoglycerol + octadecenoate in the cytosol. Lysophospholipase L2 (2-acylglycerophosphoglycerol, n-C18:1) (EC 3.1.1.5), encoded by SPICO_RS06275.
- H2O + 1-Acyl-sn-glycero-3-phosphoglycerol tetradecanoyl <=> H+ + Glycerophosphoglycerol + Myristic acid in the cytosol. Lysophospholipase L1 (2-acylglycerophosphoglycerol, n-C14:0) (periplasm) (EC 3.1.1.5), encoded by SPICO_RS06275.
- H2O + 1-Acyl-sn-glycero-3-phosphoglycerol octadec-11-enoyl <=> H+ + Glycerophosphoglycerol + octadecenoate in the cytosol. Lysophospholipase L1 (2-acylglycerophosphoglycerol, n-C18:1) (periplasm) (EC 3.1.1.5), encoded by SPICO_RS06275.
- H2O + 2-Acyl-sn-glycero-3-phosphoglycerol hexadec-9-enoyl <=> H+ + Glycerophosphoglycerol + hexadecenoate in the cytosol. Lysophospholipase L2 (2-acylglycerophosphoglycerol, n-C16:1) (EC 3.1.1.5), encoded by SPICO_RS06275.
- H2O + 2-Acyl-sn-glycero-3-phosphoethanolamine hexadec-9-enoyl <=> H+ + Glycerophosphoethanolamine + hexadecenoate in the cytosol. Lysophospholipase L2 (2-acylglycerophosphoethanolamine, n-C16:1) (EC 3.1.1.5), encoded by SPICO_RS06275.
- H2O + 1-Acyl-sn-glycero-3-phosphoethanolamine tetradec-7-enoyl <=> H+ + Glycerophosphoethanolamine + tetradecenoate in the cytosol. Lysophospholipase L1 (2-acylglycerophosphoethanolamine, n-C14:1) (periplasm) (EC 3.1.1.5), encoded by SPICO_RS06275.
- CTP + 1,2-ditetradec-7-enoyl-sn-glycerol 3-phosphate <=> PPi + H+ + CDP-1,2-ditetradec-7-enoylglycerol in the cytosol. CDP-diacylglycerol synthetase (n-C14:1) (EC 2.7.7.41), encoded by SPICO_RS01020 and SPICO_RS03550.
- H2O + Glycerophosphocholine => H+ + Glycerol-3-phosphate + Choline in the cytosol. sn-Glycero-3-phosphocholine glycerophosphohydrolase (EC 3.1.4.2, 3.1.4.46), encoded by SPICO_RS01405 and SPICO_RS07435.
- CTP + 1,2-dioctadecanoyl-sn-glycerol 3-phosphate <=> PPi + H+ + CDP-1,2-dioctadecanoylglycerol in the cytosol. CDP-diacylglycerol synthetase (n-C18:0) (EC 2.7.7.41), encoded by SPICO_RS01020 and SPICO_RS03550.
- H2O + 1-tetradec-7-enoyl-sn-glycerol 3-phosphate => 2 H+ + Glycerol-3-phosphate + tetradecenoate in the cytosol. Lysophospholipase L1 (2-acylglycerophosphotidate, n-C14:1) (periplasm) (EC 3.1.1.5), encoded by SPICO_RS06275.
- CTP + 1,2-didodecanoyl-sn-glycerol 3-phosphate <=> PPi + H+ + CDP-1,2-didodecanoylglycerol in the cytosol. CDP-diacylglycerol synthetase (n-C12:0) (EC 2.7.7.41), encoded by SPICO_RS01020 and SPICO_RS03550.
- CTP + 1,2-dihexadec-9-enoyl-sn-glycerol 3-phosphate <=> PPi + H+ + CDP-1,2-dihexadec-9-enoylglycerol in the cytosol. CDP-diacylglycerol synthetase (n-C16:1) (EC 2.7.7.41), encoded by SPICO_RS01020 and SPICO_RS03550.
- H2O + 2-Acyl-sn-glycero-3-phosphoglycerol tetradec-7-enoyl => H+ + Glycerophosphoglycerol + tetradecenoate in the cytosol. Lysophospholipase L2 (2-acylglycerophosphoglycerol, n-C14:1) (EC 3.1.1.5), encoded by SPICO_RS06275.
- H2O + 2-Acyl-sn-glycero-3-phosphoethanolamine tetradec-7-enoyl => H+ + Glycerophosphoethanolamine + tetradecenoate in the cytosol. Lysophospholipase L2 (2-acylglycerophosphoethanolamine, n-C14:1) (EC 3.1.1.5), encoded by SPICO_RS06275.
- CTP + 1,2-dioctadec-11-enoyl-sn-glycerol 3-phosphate <=> PPi + H+ + CDP-1,2-dioctadec-11-enoylglycerol in the cytosol. CDP-diacylglycerol synthetase (n-C18:1) (EC 2.7.7.41), encoded by SPICO_RS01020 and SPICO_RS03550.
- CTP + 1,2-dihexadecanoyl-sn-glycerol 3-phosphate <=> PPi + H+ + CDP-1,2-dihexadecanoylglycerol in the cytosol. CDP-diacylglycerol synthetase (n-C16:0) (EC 2.7.7.41), encoded by SPICO_RS01020 and SPICO_RS03550.
- H2O + H+ + L-2-Lysophosphatidylethanolamine => Glycerophosphoethanolamine + ocdca in the cytosol. Lysophospholipase L1 (2-acylglycerophosphoethanolamine, n-C18:0) (periplasm) (EC 3.1.1.5), encoded by SPICO_RS06275.
- H2O + 2-tetradec-7-enoyl-sn-glycerol 3-phosphate => 2 H+ + Glycerol-3-phosphate + tetradecenoate in the cytosol. Lysophospholipase L2 (2-acylglycerophosphotidate, n-C14:1) (EC 3.1.1.5), encoded by SPICO_RS06275.
- CTP + 1,2-ditetradecanoyl-sn-glycerol 3-phosphate <=> PPi + H+ + CDP-1,2-ditetradecanoylglycerol in the cytosol. CDP-diacylglycerol synthetase (n-C14:0) (EC 2.7.7.41), encoded by SPICO_RS01020 and SPICO_RS03550.
- NADPH + H+ + Glycerone-phosphate => NADP + Glycerol-3-phosphate in the cytosol. sn-Glycerol-3-phosphate:NADP+ 2-oxidoreductase (EC 1.1.1.94), no gene assigned.
- NH3 + Acetaldehyde => Aminoethanol in the cytosol. ethanolamine ammonia-lyase (acetaldehyde-forming) (EC 4.3.1.7), no gene assigned.